Starch and sucrose metabolism in Blautia nov ERR2230071
Subsystem of AGORA2 Blautia nov ERR2230071, a genome-scale metabolic model of Blautia nov ERR2230071, version 2.01. It holds 21 reactions and 31 genes.

1. 1,4-beta-D-Glucan glucohydrolase, EC 3.2.1.21
   cellobiose + H2O -> 2 D-glucose  (cytosol)
   Genes: ERR2230071.contigs.RAST.CDS.4173 or ERR2230071.contigs.RAST.CDS.2372 or ERR2230071.contigs.RAST.CDS.3219 or ERR2230071.contigs.RAST.CDS.4197 or ERR2230071.contigs.RAST.CDS.1306 or ERR2230071.contigs.RAST.CDS.1929 or ERR2230071.contigs.RAST.CDS.1766 or ERR2230071.contigs.RAST.CDS.1288 or ERR2230071.contigs.RAST.CDS.1457 or ERR2230071.contigs.RAST.CDS.2842 or ERR2230071.contigs.RAST.CDS.606 or ERR2230071.contigs.RAST.CDS.4271 or ERR2230071.contigs.RAST.CDS.1456 or ERR2230071.contigs.RAST.CDS.1824 or ERR2230071.contigs.RAST.CDS.3221 or ERR2230071.contigs.RAST.CDS.4051 or ERR2230071.contigs.RAST.CDS.1442 or ERR2230071.contigs.RAST.CDS.2835 or ERR2230071.contigs.RAST.CDS.4180 or ERR2230071.contigs.RAST.CDS.1934

2. beta-glucosidase (methyl-alpha-D-glucoside), EC 3.2.1.21
   H2O + alpha-Methyl-D-glucoside <-> D-glucose + methanol  (cytosol)
   Genes: ERR2230071.contigs.RAST.CDS.2835 or ERR2230071.contigs.RAST.CDS.4180 or ERR2230071.contigs.RAST.CDS.1442 or ERR2230071.contigs.RAST.CDS.1934 or ERR2230071.contigs.RAST.CDS.1824 or ERR2230071.contigs.RAST.CDS.4051 or ERR2230071.contigs.RAST.CDS.3221 or ERR2230071.contigs.RAST.CDS.4271 or ERR2230071.contigs.RAST.CDS.1456 or ERR2230071.contigs.RAST.CDS.2842 or ERR2230071.contigs.RAST.CDS.606 or ERR2230071.contigs.RAST.CDS.1457 or ERR2230071.contigs.RAST.CDS.1766 or ERR2230071.contigs.RAST.CDS.1288 or ERR2230071.contigs.RAST.CDS.1929 or ERR2230071.contigs.RAST.CDS.4197 or ERR2230071.contigs.RAST.CDS.1306 or ERR2230071.contigs.RAST.CDS.3219 or ERR2230071.contigs.RAST.CDS.2372 or ERR2230071.contigs.RAST.CDS.4173

3. beta-glucosidase, EC 3.2.1.21
   H2O + beta-Methylglucoside <-> D-glucose + methanol  (cytosol)
   Genes: ERR2230071.contigs.RAST.CDS.4271 or ERR2230071.contigs.RAST.CDS.1456 or ERR2230071.contigs.RAST.CDS.2842 or ERR2230071.contigs.RAST.CDS.606 or ERR2230071.contigs.RAST.CDS.4180 or ERR2230071.contigs.RAST.CDS.2835 or ERR2230071.contigs.RAST.CDS.1442 or ERR2230071.contigs.RAST.CDS.1934 or ERR2230071.contigs.RAST.CDS.1824 or ERR2230071.contigs.RAST.CDS.4051 or ERR2230071.contigs.RAST.CDS.3221 or ERR2230071.contigs.RAST.CDS.3219 or ERR2230071.contigs.RAST.CDS.2372 or ERR2230071.contigs.RAST.CDS.4173 or ERR2230071.contigs.RAST.CDS.1457 or ERR2230071.contigs.RAST.CDS.1766 or ERR2230071.contigs.RAST.CDS.1929 or ERR2230071.contigs.RAST.CDS.1288 or ERR2230071.contigs.RAST.CDS.4197 or ERR2230071.contigs.RAST.CDS.1306

4. Maltose phosphorylase, EC 2.4.1.8
   Maltose + phosphate <-> beta D-Glucose 1-phosphate + D-glucose  (cytosol)
   Genes: ERR2230071.contigs.RAST.CDS.3257 and ERR2230071.contigs.RAST.CDS.3257

5. alpha,alpha-Trehalose:orthophosphate beta-D-glucosyltransferase, EC 2.4.1.64
   phosphate + Trehalose <-> beta D-Glucose 1-phosphate + D-glucose  (cytosol)
   Genes: ERR2230071.contigs.RAST.CDS.3257 and ERR2230071.contigs.RAST.CDS.3257

6. Maltodextrin glucosidase (dextrin), EC 3.2.1.20
   Dextrin + 5 H2O -> 6 D-glucose  (cytosol)
   Genes: ERR2230071.contigs.RAST.CDS.4027

7. beta-fructofuranosidase, EC 3.2.1.26
   H2O + Sucrose 6-phosphate -> D-Fructose + D-Glucose 6-phosphate  (cytosol)
   Genes: ERR2230071.contigs.RAST.CDS.1434 or ERR2230071.contigs.RAST.CDS.1792

8. glycogen synthase (ADPGlc), EC 2.4.1.21
   ADP alpha-D-glucoside(2-) -> ADP + Glycogen + H+  (cytosol)
   Genes: ERR2230071.contigs.RAST.CDS.3436

9. glycogen phosphorylase
   Glycogen + phosphate -> D-Glucose 1-phosphate  (cytosol)
   Genes: ERR2230071.contigs.RAST.CDS.1414 or ERR2230071.contigs.RAST.CDS.1672

10. Isomaltose 6-alpha-D-glucanohydrolase, EC 3.2.1.10
   H2O + Isomaltose, Brachiose -> 2 D-glucose  (cytosol)
   Genes: ERR2230071.contigs.RAST.CDS.4027

11. Amylomaltase (maltotriose), EC 2.4.1.25
   Maltose + maltotriose -> D-glucose + Maltotetraose  (cytosol)
   Genes: ERR2230071.contigs.RAST.CDS.1012 or ERR2230071.contigs.RAST.CDS.4417

12. Amylomaltase (maltotetraose), EC 2.4.1.25
   Maltose + Maltotetraose -> D-glucose + maltopentaose  (cytosol)
   Genes: ERR2230071.contigs.RAST.CDS.1012 or ERR2230071.contigs.RAST.CDS.4417

13. Amylomaltase (maltopentaose), EC 2.4.1.25
   Maltose + maltopentaose -> D-glucose + Maltohexaose  (cytosol)
   Genes: ERR2230071.contigs.RAST.CDS.1012 or ERR2230071.contigs.RAST.CDS.4417

14. Amylomaltase (maltohexaose), EC 2.4.1.25
   Maltose + Maltohexaose -> D-glucose + maltoheptaose  (cytosol)
   Genes: ERR2230071.contigs.RAST.CDS.1012 or ERR2230071.contigs.RAST.CDS.4417

15. Maltodextrin glucosidase (maltoheptaose), EC 3.2.1.1
   H2O + maltoheptaose -> D-glucose + Maltohexaose  (cytosol)
   Genes: ERR2230071.contigs.RAST.CDS.4027

16. Maltodextrin glucosidase (maltohexaose), EC 3.2.1.1
   H2O + Maltohexaose -> D-glucose + maltopentaose  (cytosol)
   Genes: ERR2230071.contigs.RAST.CDS.4027

17. Maltodextrin glucosidase (maltopentaose), EC 3.2.1.1
   H2O + maltopentaose -> D-glucose + Maltotetraose  (cytosol)
   Genes: ERR2230071.contigs.RAST.CDS.4027

18. Maltodextrin glucosidase (maltotetraose), EC 3.2.1.1
   H2O + Maltotetraose -> D-glucose + maltotriose  (cytosol)
   Genes: ERR2230071.contigs.RAST.CDS.4027

19. Maltodextrin Glucosidase (Maltotriose), EC 3.2.1.20
   H2O + maltotriose -> D-glucose + Maltose  (cytosol)
   Genes: ERR2230071.contigs.RAST.CDS.4027

20. Alpha-Glucosidase, EC 3.2.1.20
   H2O + Maltose -> 2 D-glucose  (cytosol)
   Genes: ERR2230071.contigs.RAST.CDS.4027 or ERR2230071.contigs.RAST.CDS.4013

21. maltose O-acetyltransferase, EC 2.3.1.79
   Acetyl-CoA + Maltose <-> Acetyl-maltose + CoA  (cytosol)
   Genes: ERR2230071.contigs.RAST.CDS.3200

Genes: ERR2230071.contigs.RAST.CDS.1012, ERR2230071.contigs.RAST.CDS.4417, ERR2230071.contigs.RAST.CDS.4173, ERR2230071.contigs.RAST.CDS.2372, ERR2230071.contigs.RAST.CDS.3219, ERR2230071.contigs.RAST.CDS.4197, ERR2230071.contigs.RAST.CDS.1306, ERR2230071.contigs.RAST.CDS.1929, ERR2230071.contigs.RAST.CDS.1766, ERR2230071.contigs.RAST.CDS.1288, ERR2230071.contigs.RAST.CDS.1457, ERR2230071.contigs.RAST.CDS.2842, ERR2230071.contigs.RAST.CDS.606, ERR2230071.contigs.RAST.CDS.4271, ERR2230071.contigs.RAST.CDS.1456, ERR2230071.contigs.RAST.CDS.1824, ERR2230071.contigs.RAST.CDS.3221, ERR2230071.contigs.RAST.CDS.4051, ERR2230071.contigs.RAST.CDS.1442, ERR2230071.contigs.RAST.CDS.2835, ERR2230071.contigs.RAST.CDS.4180, ERR2230071.contigs.RAST.CDS.1934, ERR2230071.contigs.RAST.CDS.4027, ERR2230071.contigs.RAST.CDS.1434, ERR2230071.contigs.RAST.CDS.1792, ERR2230071.contigs.RAST.CDS.1414, ERR2230071.contigs.RAST.CDS.1672, ERR2230071.contigs.RAST.CDS.3436, ERR2230071.contigs.RAST.CDS.4013, ERR2230071.contigs.RAST.CDS.3200, ERR2230071.contigs.RAST.CDS.3257